Gut microbiome atlas model msp_0106: Drug metabolism - cytochrome P450
Organism: Clostridiales bacterium UBA7273 / Firmicutes bacterium CAG:240 (metagenomic species pangenome msp_0106)
3 reactions.
The model file names no subsystems; reactions are grouped by the subsystem or pathway that their identifiers have in BiGG, VMH, KEGG or MetaCyc, so a group may be only a fragment of its pathway.

- H2O + O2 + Didemethylcitalopram => NH3 + H2O2 + Citalopram aldehyde in the cytosol. didemethylcitalopram:oxygen (EC 1.4.3.4), no gene assigned.
- H2O + O2 + Citalopram => H2O2 + (CH3)2NH + Citalopram aldehyde in the cytosol. Citalopram:oxygen oxidoreductase(deaminating)(flavin-containing) (EC 1.4.3.4), no gene assigned.
- H2O + O2 + Demethylcitalopram => H2O2 + Methanamine + Citalopram aldehyde in the cytosol. Demethylcitalopram:oxygen (EC 1.4.3.4), no gene assigned.